Carbon fixation in photosynthetic organisms in Lactiplantibacillus plantarum
Subsystem of Lactobacillus plantarum strain Nizo2889 (Tjmoutinho/Lactobacillus), a genome-scale metabolic model of Lactiplantibacillus plantarum. It holds 4 reactions and 7 genes.
The model file names no subsystems; reactions are grouped by the subsystem or pathway that their identifiers have in BiGG, VMH, KEGG or MetaCyc, so a group may be only a fragment of its pathway.

1. Sedoheptulose 1,7-bisphosphate D-glyceraldehyde-3-phosphate-lyase, EC 4.1.2.-, 4.1.2.13
   Sedoheptulose 1,7-bisphosphate <-> Glycerone-phosphate + D-Erythrose4-phosphate  (cytosol)
   Genes: 1590_._221_._peg_._358

2. D-Fructose 6-phosphate:D-glyceraldehyde-3-phosphate glycolaldehyde transferase, EC 2.2.1.1
   D-fructose-6-phosphate + Glyceraldehyde3-phosphate <-> D-Xylulose5-phosphate + D-Erythrose4-phosphate  (cytosol)
   Genes: 1590_._221_._peg_._1382 or 1590_._221_._peg_._2025 or 1590_._221_._peg_._859

3. Sedoheptulose 1,7-bisphosphate 1-phosphohydrolase, EC 3.1.3.11, 3.1.3.37
   H2O + Sedoheptulose 1,7-bisphosphate -> Phosphate + Sedoheptulose7-phosphate  (cytosol)
   Genes: 1590_._221_._peg_._2657

4. D-fructose-6-phosphate D-erythrose-4-phosphate-lyase (adding phosphate; acetyl-phosphate-forming), EC 4.1.2.22
   Phosphate + D-fructose-6-phosphate -> H2O + Acetylphosphate + D-Erythrose4-phosphate  (cytosol)
   Genes: 1590_._221_._peg_._1020 or 1590_._221_._peg_._847

Genes: 1590_._221_._peg_._358, 1590_._221_._peg_._2657, 1590_._221_._peg_._1020, 1590_._221_._peg_._847, 1590_._221_._peg_._1382, 1590_._221_._peg_._2025, 1590_._221_._peg_._859